Amino sugar and nucleotide sugar metabolism in Limosilactobacillus reuteri
Subsystem of Lactobacillus reuteri strain 1366 (Tjmoutinho/Lactobacillus), a genome-scale metabolic model of Limosilactobacillus reuteri. It holds 12 reactions and 13 genes.
The model file names no subsystems; reactions are grouped by the subsystem or pathway that their identifiers have in BiGG, VMH, KEGG or MetaCyc, so a group may be only a fragment of its pathway.

1. CDP-3,6-dideoxy-D-glucose 2-epimerase (rxn02975_c), EC 5.1.3.10
   CDPparatose ⇌ CDPtyvelose  (cytosol)
   Genes: 1598_._291_._peg_._1561 or 1598_._291_._peg_._942

2. N-Acetyl-D-glucosamine 1-phosphate 1,6-phosphomutase (rxn01505_c), EC 5.4.2.3
   N-Acetyl-D-glucosamine 6-phosphate ⇌ N-Acetyl-D-glucosamine1-phosphate  (cytosol)
   Genes: 1598_._291_._peg_._1592 or 1598_._291_._peg_._503

3. UTP:N-acetyl-alpha-D-glucosamine-1-phosphate uridylyltransferase (rxn00293_c), EC 2.7.7.23
   UTP + N-Acetyl-D-glucosamine1-phosphate ⇌ PPi + UDP-N-acetylglucosamine  (cytosol)
   Genes: 1598_._291_._peg_._433 and 1598_._291_._peg_._433

4. UDP-N-acetyl-D-glucosamine 2-epimerase (rxn00292_c), EC 3.2.1.183, 5.1.3.14
   H2O + UDP-N-acetylglucosamine → UDP + N-Acetyl-D-mannosamine  (cytosol)
   Genes: 1598_._291_._peg_._1561 or 1598_._291_._peg_._942

5. UDP-N-acetyl-D-glucosamine 4-epimerase (rxn00295_c), EC 5.1.3.2, 5.1.3.7
   UDP-N-acetylglucosamine ⇌ UDP-N-acetyl-D-galactosamine  (cytosol)
   Genes: 1598_._291_._peg_._1930

6. UDP-N-acetyl-D-glucosamine 2-epimerase (rxn00297_c), EC 5.1.3.14
   UDP-N-acetylglucosamine ⇌ UDP-N-acetyl-D-mannosamine  (cytosol)
   Genes: 1598_._291_._peg_._1561 or 1598_._291_._peg_._942

7. Phosphoenolpyruvate:UDP-N-acetyl-D-glucosamine 1-carboxyvinyl-transferase (rxn00461_c), EC 2.5.1.7
   UDP-N-acetylglucosamine + Phosphoenolpyruvate ⇌ Phosphate + UDP-N-acetylglucosamine enolpyruvate  (cytosol)
   Genes: 1598_._291_._peg_._442 or 1598_._291_._peg_._64

8. UDP-N-acetylmuramate:NADP+ oxidoreductase (rxn02285_c), EC 1.1.1.158, 1.3.1.98
   NADP + UDP-MurNAc ⇌ NADPH + H+ + UDP-N-acetylglucosamine enolpyruvate  (cytosol)
   Genes: 1598_._291_._peg_._1609

9. Acetyl-CoA:D-glucosamine-1-phosphate N-acetyltransferase (rxn03638_c), EC 2.3.1.157
   Acetyl-CoA + D-Glucosamine1-phosphate → CoA + H+ + N-Acetyl-D-glucosamine1-phosphate  (cytosol)
   Genes: 1598_._291_._peg_._433 and 1598_._291_._peg_._433

10. ATP:D-galacturonate 1-phosphotransferase (rxn01455_c), EC 2.7.1.44
   ATP + D-Galacturonate ⇌ ADP + H+ + D-Galacturonate 1-phosphate  (cytosol)
   Genes: 1598_._291_._peg_._544

11. D-Glucosamine 1-phosphate 1,6-phosphomutase (rxn01485_c), EC 5.4.2.10
   D-Glucosamine1-phosphate ⇌ D-Glucosamine phosphate  (cytosol)
   Genes: 1598_._291_._peg_._1251 or 1598_._291_._peg_._1615

12. D-glucosamine-6-phosphate aminohydrolase (ketol isomerizing) (rxn00552_c), EC 3.5.99.6
   H2O + D-Glucosamine phosphate → NH3 + D-fructose-6-phosphate  (cytosol)
   Genes: 1598_._291_._peg_._1022

Genes: 1598_._291_._peg_._1561, 1598_._291_._peg_._942, 1598_._291_._peg_._1930, 1598_._291_._peg_._1592, 1598_._291_._peg_._503, 1598_._291_._peg_._1022, 1598_._291_._peg_._1609, 1598_._291_._peg_._442, 1598_._291_._peg_._64, 1598_._291_._peg_._433, 1598_._291_._peg_._544, 1598_._291_._peg_._1251, 1598_._291_._peg_._1615